Lactobacillus acidophilus strain LA1 (Tjmoutinho/Lactobacillus), a genome-scale metabolic model of Lactobacillus acidophilus: subsystems with one or two reactions
The model file names no subsystems; reactions are grouped by the subsystem or pathway that their identifiers have in BiGG, VMH, KEGG or MetaCyc, so a group may be only a fragment of its pathway.

Limonene and pinene degradation
1. trans-2-Methyl-5-isopropylhexa-2,5-dienal dehydrogenase, EC 1.2.1.-
   H2O + NAD + trans-2-Methyl-5-isopropylhexa-2,5-dienal <-> NADH + 2 H+ + trans-2-Methyl-5-isopropylhexa-2,5-dienoic acid  (cytosol)
   Genes: 1579__SBML_DOTPSBML_DOT__peg_._832
2. cis-2-Methyl-5-isopropylhexa-2,5-dienal dehydrogenase, EC 1.2.1.-
   H2O + NAD + cis-2-Methyl-5-isopropylhexa-2,5-dienal <-> NADH + 2 H+ + cis-2-Methyl-5-isopropylhexa-2,5-dienoic acid  (cytosol)
   Genes: 1579__SBML_DOTPSBML_DOT__peg_._832

S-adenosyl-L-methionine cycle I
1. S-ribosylhomocysteine lyase, EC 4.4.1.21
   S-Ribosylhomocysteine -> Homocysteine + 4-5-dihydroxy-2-3-pentanedione  (cytosol)
   Genes: 1579__SBML_DOTPSBML_DOT__peg_._1049 or 1579__SBML_DOTPSBML_DOT__peg_._1057

Methane metabolism
1. ATP:D-fructose-6-phosphate 1-phosphotransferase, EC 2.7.1.11
   ATP + D-fructose-6-phosphate <-> ADP + H+ + D-fructose-1,6-bisphosphate  (cytosol)
   Genes: 1579__SBML_DOTPSBML_DOT__peg_._926 or (1579__SBML_DOTPSBML_DOT__peg_._1889 or 1579__SBML_DOTPSBML_DOT__peg_._1890)
2. D-fructose-1,6-bisphosphate D-glyceraldehyde-3-phosphate-lyase (glycerone-phosphate-forming), EC 4.1.2.13
   D-fructose-1,6-bisphosphate <-> Glycerone-phosphate + Glyceraldehyde3-phosphate  (cytosol)
   Genes: 1579__SBML_DOTPSBML_DOT__peg_._1545

(aminomethyl)phosphonate degradation
1. diphosphate phosphohydrolase, EC 3.6.1.1
   H2O + PPi -> 2 Phosphate + H+  (cytosol)
   Genes: 1579__SBML_DOTPSBML_DOT__peg_._1093

beta-Alanine metabolism
1. N-Acetyl-beta-alanine amidohydrolase, EC 3.5.1.21
   H2O + N-Acetyl-beta-alanine <-> Acetate + beta-Alanine  (cytosol)
   Genes: 1579__SBML_DOTPSBML_DOT__peg_._141

Phosphonate and phosphinate metabolism
1. CTP:ethanolamine-phosphate cytidylyltransferase, EC 2.7.7.14
   CTP + Ciliatine <-> PPi + H+ + CMPciliatine  (cytosol)
   Genes: 1579__SBML_DOTPSBML_DOT__peg_._1479

Taurine and hypotaurine metabolism
1. ATP:acetate phosphotransferase, EC 2.7.2.1, 2.7.2.15
   ATP + Acetate <-> ADP + Acetylphosphate  (cytosol)
   Genes: 1579__SBML_DOTPSBML_DOT__peg_._1442 or 1579__SBML_DOTPSBML_DOT__peg_._1816 or 1579__SBML_DOTPSBML_DOT__peg_._448 or 1579__SBML_DOTPSBML_DOT__peg_._714
2. acetyl-CoA:phosphate acetyltransferase, EC 2.3.1.8
   Phosphate + Acetyl-CoA <-> CoA + Acetylphosphate  (cytosol)
   Genes: 1579__SBML_DOTPSBML_DOT__peg_._682

pyruvate fermentation to opines
1. N-(D-1-carboxyethyl)-beta-alanine:NAD+ oxidoreductase (beta-alanine-forming), EC 1.5.1.26
   H2O + NAD + beta-Alanopine <-> NADH + Pyruvate + H+ + beta-Alanine  (cytosol)
   Genes: 1579__SBML_DOTPSBML_DOT__peg_._875

Phenylalanine metabolism
1. acetaldehyde:NAD+ oxidoreductase (CoA-acetylating), EC 1.2.1.10
   NAD + CoA + Acetaldehyde <-> NADH + Acetyl-CoA + H+  (cytosol)
   Genes: 1579__SBML_DOTPSBML_DOT__peg_._446
2. L-phenylalanine carboxy-lyase (phenylethylamine-forming), EC 4.1.1.28, 4.1.1.53
   L-Phenylalanine + H+ -> CO2 + Phenethylamine  (cytosol)
   Genes: 1579__SBML_DOTPSBML_DOT__peg_._1058

Fatty Acid Degradation
1. Acetyl-CoA:acetyl-CoA C-acetyltransferase, EC 2.3.1.9
   2 Acetyl-CoA <-> CoA + Acetoacetyl-CoA  (cytosol)
   Genes: 1579__SBML_DOTPSBML_DOT__peg_._606 or 1579__SBML_DOTPSBML_DOT__peg_._606
2. primary_alcohol:NAD+ oxidoreductase, EC 1.1.1.1, 1.1.1.71
   NAD + 1-Alcohol <-> NADH + H+ + RCHO  (cytosol)
   Genes: 1579__SBML_DOTPSBML_DOT__peg_._1080 or 1579__SBML_DOTPSBML_DOT__peg_._446

L-proline biosynthesis II (from arginine)
1. L-Citrulline N5-carbamoyldihydrolase, EC 3.5.1.20
   H2O + 2 H+ + Citrulline <-> CO2 + NH3 + Ornithine  (cytosol)
   Genes: 1579__SBML_DOTPSBML_DOT__peg_._1046 or 1579__SBML_DOTPSBML_DOT__peg_._866

poly(ribitol phosphate) wall teichoic acid biosynthesis I (B. subtilis)
1. UDP-N-acetyl-D-mannosamine:N-acetyl-beta-D-glucosaminyldiphosphoundecaprenol beta-1,4-N-acetylmannosaminyltransferase, EC 2.4.1.187
   UDP-N-acetyl-D-mannosamine + Undecaprenyl diphospho N-acetyl-glucosamine <-> UDP + N-Acetyl-beta-D-mannosaminyl-1,4-N-acetyl-D- glucosaminyldiphosphoundecaprenol  (cytosol)
   Genes: 1579__SBML_DOTPSBML_DOT__peg_._500

Steroid biosynthesis
1. rxn07312, EC 2.1.1.41
   S-Adenosyl-L-methionine + Cycloartenol <-> S-Adenosyl-homocysteine + H+ + 24-Methylenecycloartanol  (cytosol)
   Genes: 1579__SBML_DOTPSBML_DOT__peg_._874
2. S-Adenosyl-L-methionine:zymosterol C-methyltransferase, EC 2.1.1.41
   S-Adenosyl-L-methionine + Zymosterol <-> S-Adenosyl-homocysteine + H+ + Fecosterol  (cytosol)
   Genes: 1579__SBML_DOTPSBML_DOT__peg_._874

fructan biosynthesis
1. sucrose:sucrose 1'-beta-D-fructosyltransferase, EC 2.4.1.99
   2 Sucrose <-> D-Glucose + 1F-beta-D-Fructosylsucrose  (cytosol)
   Genes: 1579__SBML_DOTPSBML_DOT__peg_._502

glycerol degradation I
1. glycerol transport in/out via diffusion reversible
   Glycerol [cytosol] <-> Glycerol [extracellular]
   Genes: 1579__SBML_DOTPSBML_DOT__peg_._1391 or 1579__SBML_DOTPSBML_DOT__peg_._1542

citrate lyase activation
1. ATP:3'-dephospho-CoA 5-triphosphoribosyltransferase, EC 2.4.2.52, 2.7.8.25
   ATP + Dephospho-CoA <-> Adenine + 2'-(5''-triphosphoribosyl)-3'-dephospho-CoA  (cytosol)
   Genes: 1579__SBML_DOTPSBML_DOT__peg_._744

Clavulanic acid biosynthesis
1. rxn03762, EC 2.5.1.66
   L-Arginine + Glyceraldehyde3-phosphate <-> Phosphate + H+ + L-N2-(2-Carboxyethyl)arginine  (cytosol)
   Genes: 1579__SBML_DOTPSBML_DOT__peg_._224

Riboflavin metabolism
1. ATP:riboflavin 5'-phosphotransferase, EC 2.7.1.26
   ATP + Riboflavin <-> ADP + FMN + H+  (cytosol)
   Genes: 1579__SBML_DOTPSBML_DOT__peg_._1210 and 1579__SBML_DOTPSBML_DOT__peg_._1210
2. ATP:FMN adenylyltransferase, EC 2.7.7.2
   ATP + FMN -> PPi + FAD  (cytosol)
   Genes: 1579__SBML_DOTPSBML_DOT__peg_._1210 and 1579__SBML_DOTPSBML_DOT__peg_._1210

Synthesis and degradation of ketone bodies
1. acetyl-CoA:acetoacetyl-CoA C-acetyltransferase (thioester-hydrolysing, carboxymethyl-forming), EC 2.3.3.10, 4.1.3.5
   H2O + Acetyl-CoA + Acetoacetyl-CoA -> CoA + H+ + HMG-CoA  (cytosol)
   Genes: 1579__SBML_DOTPSBML_DOT__peg_._608

Ether lipid metabolism
1. rxn07261, EC 2.7.8.1
   CMP + 2 H+ + Plasmenylethanolamine <-> CDPethanolamine + 1-Alkenyl-2-acylglycerol  (cytosol)
   Genes: 1579__SBML_DOTPSBML_DOT__peg_._782
2. CDPethanolamine:1-alkyl-2-acylglycerol ethanolaminephosphotransferase, EC 2.7.8.1
   CDPethanolamine + 1-Alkyl-2-acylglycerol <-> CMP + 2 H+ + 1-Alkyl-2-acylglycerophosphoethanolamine  (cytosol)
   Genes: 1579__SBML_DOTPSBML_DOT__peg_._782

succinoglycan biosynthesis
1. UDP galactose:undecaprenyl-phosphate galactose phosphotransferase, EC 2.7.8.6
   UDP-galactose + Undecaprenylphosphate <-> UMP + alpha-D-Galactosyl-diphosphoundecaprenol  (cytosol)
   Genes: 1579__SBML_DOTPSBML_DOT__peg_._1684

Polycyclic aromatic hydrocarbon degradation
1. rxn03921, EC 1.2.1.-
   H2O + NAD + 1-Hydroxy-2-naphthaldehyde <-> NADH + 2 H+ + 1-Hydroxy-2-naphthoate  (cytosol)
   Genes: 1579__SBML_DOTPSBML_DOT__peg_._832
2. 2-formylbenzoate:NAD+ oxidoreductase, EC 1.2.1.78
   H2O + NAD + o-Formylbenzoic acid <-> NADH + 2 H+ + Phthalate  (cytosol)
   Genes: 1579__SBML_DOTPSBML_DOT__peg_._832

Lysine degradation
1. 6-Amino-2-oxohexanoate cyclation
   2-Oxo-6-aminocaproate -> H2O + H+ + delta1-Piperideine-2-carboxylate  (cytosol)

Flavone and flavonol biosynthesis
1. S-Adenosyl-L-methionine:5,7,4'-trihydroxyflavone 4'-O-methyltransferase, EC 2.1.1.75
   S-Adenosyl-L-methionine + Apigenin <-> S-Adenosyl-homocysteine + H+ + Acacetin  (cytosol)
   Genes: 1579__SBML_DOTPSBML_DOT__peg_._1229

Butanoate metabolism
1. (R)-Acetoin racemase, EC 5.1.2.4
   ACTN <-> (S)-Acetoin  (cytosol)
   Genes: 1579__SBML_DOTPSBML_DOT__peg_._1268

Streptomycin biosynthesis
1. ATP:streptomycin 6-phosphotransferase, EC 2.7.1.72
   ATP + Streptomycin <-> ADP + Streptomycin 6-phosphate  (cytosol)
   Genes: 1579__SBML_DOTPSBML_DOT__peg_._1889 or 1579__SBML_DOTPSBML_DOT__peg_._1890

rubber biosynthesis
1. Farnesyl diphosphate:Isopentenyl diphosphate farnesyl cistransferase, EC 2.5.1.-
   Isopentenyldiphosphate + Farnesyldiphosphate -> PPi + H+ + trans,trans,cis-Geranylgeranyl diphosphate  (cytosol)
   Genes: 1579__SBML_DOTPSBML_DOT__peg_._1222

Nitrogen metabolism
1. nitrite:NADP+ oxidoreductase, EC 1.7.1.2, 1.7.1.3
   H2O + NADP + Nitrite <-> NADPH + H+ + Nitrate  (cytosol)
   Genes: 1579__SBML_DOTPSBML_DOT__peg_._1835

sophoraflavanone G biosynthesis
1. dimethylallyl-diphosphate:leachianone-G 2''-dimethylallyltransferase, EC 2.5.1.71
   DMAPP + Leachianone G <-> PPi + H+ + Sophoraflavanone G  (cytosol)
   Genes: 1579__SBML_DOTPSBML_DOT__peg_._1452

glycerol degradation V
1. Phosphoenolpyruvate:glycerone phosphotransferase, EC 2.7.1.121
   Phosphoenolpyruvate + Glycerone <-> Pyruvate + Glycerone-phosphate  (cytosol)
   Genes: 1579__SBML_DOTPSBML_DOT__peg_._1390 or 1579__SBML_DOTPSBML_DOT__peg_._1390 or 1579__SBML_DOTPSBML_DOT__peg_._1389 or 1579__SBML_DOTPSBML_DOT__peg_._1388

heterolactic fermentation
1. rxn11040, EC 1.1.1.343, 1.1.1.44
   NAD + 6-Phospho-D-gluconate <-> NADH + CO2 + D-Ribulose5-phosphate  (cytosol)
   Genes: 1579__SBML_DOTPSBML_DOT__peg_._1911

ATP biosynthesis
1. F(1)-ATPase, EC 3.6.3.14, 7.1.2.2
   ADP [cytosol] + Phosphate [cytosol] + 4 H+ [extracellular] <-> H2O [cytosol] + ATP [cytosol] + 3 H+ [cytosol]
   Genes: 1579__SBML_DOTPSBML_DOT__peg_._748 and 1579__SBML_DOTPSBML_DOT__peg_._749 and 1579__SBML_DOTPSBML_DOT__peg_._750 and 1579__SBML_DOTPSBML_DOT__peg_._751 and 1579__SBML_DOTPSBML_DOT__peg_._752

D-Alanine metabolism
1. alanine racemase, EC 5.1.1.1
   L-Alanine <-> D-Alanine  (cytosol)
   Genes: 1579__SBML_DOTPSBML_DOT__peg_._258 or (1579__SBML_DOTPSBML_DOT__peg_._1760 or 1579__SBML_DOTPSBML_DOT__peg_._528)
2. D-AlanineD-Alanine ligase (ADP-forming), EC 6.3.2.4
   ATP + 2 D-Alanine -> ADP + Phosphate + H+ + Ala-Ala  (cytosol)

Citrate cycle (TCA cycle)
1. (S)-malate hydro-lyase (fumarate-forming), EC 4.2.1.2
   L-Malate <-> H2O + Fumarate  (cytosol)
   Genes: 1579__SBML_DOTPSBML_DOT__peg_._880

Lipopolysaccharide biosynthesis
1. CTP:3-deoxy-D-manno-octulosonate cytidylyltransferase, EC 2.7.7.38
   CTP + KDO -> PPi + H+ + CMP-KDO  (cytosol)
   Genes: 1579__SBML_DOTPSBML_DOT__peg_._1221

superpathway of methylglyoxal degradation
1. D-lactate dehydrogenase, EC 1.1.-.-, 1.1.2.4, 1.1.5.-
   D-Lactate + Ubiquinone-8 -> Pyruvate + Ubiquinol-8  (cytosol)
   Genes: 1579__SBML_DOTPSBML_DOT__peg_._55

aerobic respiration I (cytochrome c)
1. dihydronicotinamide adenine dinucleotide-coenzyme Q reductase, EC 1.6.5.2, 1.6.5.3, 1.6.5.9
   NADH + H+ + Ubiquinone-8 -> NAD + Ubiquinol-8  (cytosol)
   Genes: 1579__SBML_DOTPSBML_DOT__peg_._1564 or 1579__SBML_DOTPSBML_DOT__peg_._1565

dibenzothiophene desulfurization
1. 2'-hydroxybiphenyl-2-sulfinate sulfohydrolase, EC 3.13.1.3
   H2O + 2'-Hydroxybiphenyl-2-sulfinate <-> Sulfite + 2-Biphenylol  (cytosol)
   Genes: 1579__SBML_DOTPSBML_DOT__peg_._1815

lactose degradation II
1. 3-Ketolactose galactohydrolase, EC 3.2.1.23
   H2O + 3-Ketolactose <-> beta-D-Glucose + 3-Keto-beta-D-galactose  (cytosol)
   Genes: 1579__SBML_DOTPSBML_DOT__peg_._1314 or 1579__SBML_DOTPSBML_DOT__peg_._1412

Carotenoid biosynthesis
1. violaxanthin-neoxanthin isomerase (epoxide-opening), EC 5.3.99.9
   Violaxanthin <-> Neoxanthin  (cytosol)
   Genes: 1579__SBML_DOTPSBML_DOT__peg_._176 or 1579__SBML_DOTPSBML_DOT__peg_._332
2. violaxanthin-neoxanthin isomerase (epoxide-opening), EC 5.3.99.9
   9'-cis-Neoxanthin <-> 9-cis-Violaxanthin  (cytosol)
   Genes: 1579__SBML_DOTPSBML_DOT__peg_._176 or 1579__SBML_DOTPSBML_DOT__peg_._332

Cyanoamino acid metabolism
1. (Z)-phenylacetaldehyde-oxime hydro-lyase, EC 4.99.1.7
   (Z)-Phenylacetaldehyde oxime <-> H2O + Benzyl cyanide  (cytosol)
   Genes: 1579__SBML_DOTPSBML_DOT__peg_._258

Metabolism of xenobiotics by cytochrome P450
1. Trichloroethanol:NAD+ oxidoreductase, EC 1.1.1.1
   NADH + H+ + Chloral hydrate <-> H2O + NAD + Trichloroethanol  (cytosol)
   Genes: 1579__SBML_DOTPSBML_DOT__peg_._1080 or 1579__SBML_DOTPSBML_DOT__peg_._446

Glycerolipid metabolism
1. ATP:glycerol 3-phosphotransferase, EC 2.7.1.30
   ATP + Glycerol <-> ADP + H+ + Glycerol-3-phosphate  (cytosol)
   Genes: 1579__SBML_DOTPSBML_DOT__peg_._1822
2. Glycerol:NAD+ oxidoreductase, EC 1.1.1.-, 1.1.1.1, 1.1.1.21
   NAD + Glycerol <-> NADH + H+ + D-Glyceraldehyde  (cytosol)
   Genes: 1579__SBML_DOTPSBML_DOT__peg_._1080 or 1579__SBML_DOTPSBML_DOT__peg_._446

Ascorbate and aldarate metabolism
1. rxn07493, EC 2.7.7.-, 2.7.7.69
   Phosphate + H+ + GDP-L-galactose <-> GDP + L-Galactose 1-phosphate  (cytosol)
   Genes: 1579__SBML_DOTPSBML_DOT__peg_._942

Glycosphingolipid biosynthesis - ganglio series
1. CMP-N-acetylneuraminate:alpha-N-acetylneuraminyl-2,3-beta-D-galactoside alpha-2,8-N-acetylneuraminyltransferase, EC 2.4.99.8
   CMP-N-acetylneuraminate + GM3 <-> CMP + H+ + GD3  (cytosol)
   Genes: 1579__SBML_DOTPSBML_DOT__peg_._1280
2. D-Galactosyl-N-acetyl-D-galactosaminyl-(N-acetylneuraminyl)-D- galactosyl-D-glucosylceramide galactohydrolase, EC 3.2.1.23
   H2O + GM1 <-> Galactose + GM2  (cytosol)
   Genes: 1579__SBML_DOTPSBML_DOT__peg_._1314 or 1579__SBML_DOTPSBML_DOT__peg_._1412

Benzoate degradation
1. 4-Carboxymuconolactone carboxy-lyase, EC 4.1.1.44
   H+ + 4-Carboxymuconolactone -> CO2 + 3-oxoadipate-enol-lactone  (cytosol)
   Genes: 1579__SBML_DOTPSBML_DOT__peg_._1556 or 1579__SBML_DOTPSBML_DOT__peg_._449
2. 4-hydroxybenzoate,NADH:oxygen oxidoreductase (1-hydroxylating, decarboxylating), EC 1.14.13.64
   H2O + NAD + CO2 + Quinol -> NADH + O2 + 2 H+ + 4-Hydroxybenzoate  (cytosol)

L-methionine salvage from L-homocysteine
1. S-methylmethionine homocysteine transmethylase, EC 2.1.1.10
   Homocysteine + S-Methyl-L-methionine <-> 2 L-Methionine + H+  (cytosol)
   Genes: 1579__SBML_DOTPSBML_DOT__peg_._971

vicianin bioactivation
1. rxn02604, EC 3.2.1.119
   Mandelonitrile + Vicianose <-> H2O + (R)-Vicianin  (cytosol)
   Genes: 1579__SBML_DOTPSBML_DOT__peg_._1634

L-lysine biosynthesis V
1. rxn04658, EC 1.2.1.-
   NADPH + H+ + N2-Acetyl-L-aminoadipyl-delta-phosphate -> NADP + Phosphate + N2-Acetyl-L-aminoadipate semialdehyde  (cytosol)
   Genes: 1579__SBML_DOTPSBML_DOT__peg_._832

Drug metabolism - other enzymes
1. 5-fluorouridine monophosphate:diphosphate phospho-alpha-D-ribosyl-transferase, EC 2.4.2.10
   PRPP + 5-FU <-> PPi + 5-Fluorouridine monophosphate  (cytosol)
   Genes: 1579__SBML_DOTPSBML_DOT__peg_._1503
2. 5'-deoxy-5-fluorocytidine aminohydrolase, EC 3.5.4.5
   H2O + H+ + 5'-Deoxy-5-fluorocytidine <-> NH3 + Doxifluridine  (cytosol)
   Genes: 1579__SBML_DOTPSBML_DOT__peg_._1283

C5-Branched dibasic acid metabolism
1. methyloxaloacetate carboxy-lyase (2-oxobutanoate-forming), EC 4.1.1.3
   CO2 + 2-Oxobutyrate <-> H+ + Methyloxaloacetate  (cytosol)
   Genes: 1579__SBML_DOTPSBML_DOT__peg_._1134

sedoheptulose bisphosphate bypass
1. ATP:Sedoheptulose 7-phosphate 1-phosphotransferase, EC 2.7.1.11
   ATP + Sedoheptulose7-phosphate <-> ADP + H+ + Sedoheptulose 1,7-bisphosphate  (cytosol)
   Genes: 1579__SBML_DOTPSBML_DOT__peg_._926 or (1579__SBML_DOTPSBML_DOT__peg_._1889 or 1579__SBML_DOTPSBML_DOT__peg_._1890)

pentose phosphate pathway (oxidative branch) I
1. D-glucose-6-phosphate:NADP+ 1-oxidoreductase, EC 1.1.1.363, 1.1.1.49
   NADP + D-glucose-6-phosphate <-> NADPH + H+ + 6-phospho-D-glucono-1-5-lactone  (cytosol)
   Genes: 1579__SBML_DOTPSBML_DOT__peg_._402

Folate biosynthesis
1. 7,8-dihydropteroate:L-glutamate ligase (ADP-forming), EC 6.3.2.12, 6.3.2.17
   ATP + L-Glutamate + Dihydropteroate -> ADP + Phosphate + H+ + Dihydrofolate  (cytosol)
   Genes: 1579__SBML_DOTPSBML_DOT__peg_._770 and 1579__SBML_DOTPSBML_DOT__peg_._770
2. Tetrahydrofolate:L-glutamate gamma-ligase (ADP-forming), EC 6.3.2.17
   ATP + L-Glutamate + Tetrahydrofolate -> ADP + Phosphate + H+ + THF-L-glutamate  (cytosol)
   Genes: 1579__SBML_DOTPSBML_DOT__peg_._770 and 1579__SBML_DOTPSBML_DOT__peg_._770

2'-deoxymugineic acid phytosiderophore biosynthesis
1. S-adenosyl-L-methionine:S-adenosyl-L-methionine 3-amino-3-carboxypropyltransferase, EC 2.5.1.43
   3 S-Adenosyl-L-methionine <-> 4 H+ + 3 5-Methylthioadenosine + Nicotianamine  (cytosol)
   Genes: 1579__SBML_DOTPSBML_DOT__peg_._1195

superpathway of pentose and pentitol degradation
1. D-Arabinonate hydro-lyase, EC 4.2.1.5
   D-Arabinonate <-> H2O + 2-Dehydro-3-deoxy-D-xylonate  (cytosol)
   Genes: 1579__SBML_DOTPSBML_DOT__peg_._538 or 1579__SBML_DOTPSBML_DOT__peg_._631

Fatty acid biosynthesis
1. FabH, EC 2.3.1.180
   CoA + CO2 + Acetoacetyl-ACP -> Acetyl-CoA + Malonyl-acyl-carrierprotein-  (cytosol)

superpathway of chorismate metabolism
1. 1,4-dihydroxy-2-naphthoate octaprenyltransferase, EC 2.5.1.74
   1-4-Dihydroxy-2-naphthoate + Farnesylfarnesylgeraniol -> CO2 + PPi + 2-Demethylmenaquinol 8  (cytosol)
2. S-adenosylmethione:2-demthylmenaquinole methyltransferase (menaquinone 8), EC 2.1.1.163
   S-Adenosyl-L-methionine + 2-Demethylmenaquinol 8 -> S-Adenosyl-homocysteine + H+ + Menaquinol 8  (cytosol)

L-leucine degradation I
1. 4-methyl-2-oxopentanoate:NAD+ oxidoreductase (CoA-mehtylpropanoylating), EC 1.2.1.25
   NAD + CoA + 4MOP -> NADH + CO2 + Isovaleryl-CoA  (cytosol)

L-isoleucine degradation I
1. (S)-3-methyl-2-oxopentanoate:NAD+ 2-oxidoreductase (CoA-methylbutanoylating), EC 1.2.1.-, 1.2.1.25
   NAD + CoA + 3MOP -> NADH + CO2 + 2-Methylbutyryl-CoA  (cytosol)

enterobacterial common antigen biosynthesis
1. UDP-N-acetyl-D-glucosamine:undecaprenyl-phosphate N-acetyl-D-glucosamine phosphotransferase, EC 2.7.8.33
   UDP-N-acetylglucosamine + Undecaprenylphosphate -> UMP + Undecaprenyl diphospho N-acetyl-glucosamine  (cytosol)

heptadecane biosynthesis
1. stearate-[acyl-carrier-protein] ligase, EC 6.2.1.20
   ATP + ocdca + ACP -> PPi + AMP + 2 H+ + Octadecanoyl-ACP  (cytosol)